A KEGG organism pathway
Organism: Stutzerimonas stutzeri DSM 4166 (Prokaryotes > Bacteria > other Gammaproteobacteria > Stutzerimonas)
The steps and any description are KEGG's general ones. This genome's genes are matched to them by orthology.

Genes:
PSTAA_2602: conserved hypothetical protein [K16710]
algI-1 (PSTAA_2720): alginate O-acetylation protein AlgI [K19294]
algI-2 (PSTAA_3046): alginate O-acetylation protein AlgI [K19294]
PSTAA_2598: capsular polysaccharide biosynthesis protein [K20997]
PSTAA_3188: serine acetyltransferase [K00640; EC 2.3.1.30]
cysE2 (PSTAA_3206): O-acetylserine synthase [K00640; EC 2.3.1.30]
cysE (PSTAA_1385): serine acetyltransferase (cysE-like) [K00640; EC 2.3.1.30]

The pathway described above: Exopolysaccharide biosynthesis - Stutzerimonas stutzeri DSM 4166
KEGG pathway psr00543
Class: Metabolism > Glycan biosynthesis and metabolism

Extracellular polysaccharides or exopolysaccharides (EPS) are diverse macromolecules synthesized by microorganisms and secreted into the surrounding environment. Major parts of biofilms for bacterial communities are formed by exopolysaccharides, such as colonic acid, alginate, Psl polysaccharide, poly-N-acetyl-glucosamine and vibrio polysaccharide. Other examples of EPSs include amylovoran and stewartan in plant-pathogenic bacteria, as well as industrially used xanthan.
